blankName (saracardoso/Metabolic_Models): Glycerolipid metabolism
Organism: Homo sapiens
74 reactions and 66 genes.

- glyceraldehyde + H+ + NADPH <-> glycerol + NADP+ in the cytosol. MAR00453 (EC 1.1.1.1, 1.1.1.2, 1.1.1.21, 1.1.1.72), encoded by AKR1B1 or AKR1A1 or ADH6 or ADH1A or ADH7 or ADH1B or ADH5 or AKR1B10 or ADH4 or ADH1C. PMID 11716357, 6753936, 6815419, 8916913, 9693960.
- glyceraldehyde + H2O + NAD+ -> glycerate + 2 H+ + NADH in the cytosol. MAR00456 (EC 1.2.1.3), encoded by ALDH3A2 or ALDH2 or ALDH1B1 or ALDH9A1 or ALDH7A1. PMID 12705826, 170276, 6189823, 6285247, 8155713. Closed in the default model.
- glycerol + NADP+ -> glyceraldehyde + H+ + NADPH in the mitochondria. MAR00458 (EC 1.1.1.1, 1.1.1.2, 1.1.1.21, 1.1.1.72), encoded by AKR1B1 or AKR1A1 or ADH6 or ADH1A or ADH7 or ADH1B or ADH5 or AKR1B10 or ADH4 or ADH1C. PMID 11716357, 6753936, 6815419, 8916913, 9693960.
- glyceraldehyde + H2O + NAD+ -> glycerate + 2 H+ + NADH in the mitochondria. MAR00459 (EC 1.2.1.3), encoded by ALDH3A2 or ALDH2 or ALDH1B1 or ALDH9A1 or ALDH7A1. PMID 12705826, 170276, 6189823, 6285247, 8155713.
- lauroyl-CoA + sn-glycerol-3-phosphate -> 1-acylglycerol-3P-laur + CoA in the cytosol. MAR00486 (EC 2.3.1.15), encoded by GPAM or GPAT3 or GPAT4 or GPAT2. PMID 12573444, 17170135, 17389595.
- sn-glycerol-3-phosphate + tridecanoyl-CoA -> 1-acylglycerol-3P-tridec + CoA in the cytosol. MAR00487 (EC 2.3.1.15), encoded by GPAM or GPAT3 or GPAT4 or GPAT2. PMID 12573444, 17170135, 17389595.
- myristoyl-CoA + sn-glycerol-3-phosphate -> 1-acylglycerol-3P-myrist + CoA in the cytosol. MAR00488 (EC 2.3.1.15), encoded by GPAM or GPAT3 or GPAT4 or GPAT2. PMID 12573444, 17170135, 17389595.
- (9E)-tetradecenoyl-CoA + sn-glycerol-3-phosphate -> 1-acylglycerol-3P-9-tetrade + CoA in the cytosol. MAR00489 (EC 2.3.1.15), encoded by GPAM or GPAT3 or GPAT4 or GPAT2. PMID 12573444, 17170135, 17389595.
- (7Z)-tetradecenoyl-CoA + sn-glycerol-3-phosphate -> 1-acylglycerol-3P-7-tetrade + CoA in the cytosol. MAR00490 (EC 2.3.1.15), encoded by GPAM or GPAT3 or GPAT4 or GPAT2. PMID 12573444, 17170135, 17389595.
- 5-tetradecenoyl-CoA + sn-glycerol-3-phosphate -> 1-acylglycerol-3P-5-tetrade + CoA in the cytosol. MAR00491 (EC 2.3.1.15), encoded by GPAM or GPAT3 or GPAT4 or GPAT2. PMID 12573444, 17170135, 17389595.
- pentadecanoyl-CoA + sn-glycerol-3-phosphate -> 1-acylglycerol-3P-pentade + CoA in the cytosol. MAR00492 (EC 2.3.1.15), encoded by GPAM or GPAT3 or GPAT4 or GPAT2. PMID 12573444, 17170135, 17389595.
- palmitoyl-CoA + sn-glycerol-3-phosphate -> 1-acylglycerol-3P-palm + CoA in the cytosol. MAR00493 (EC 2.3.1.15), encoded by GPAM or GPAT3 or GPAT4 or GPAT2. PMID 12573444, 17170135, 17389595.
- palmitoleoyl-CoA + sn-glycerol-3-phosphate -> 1-acylglycerol-3P-palmn + CoA in the cytosol. MAR00494 (EC 2.3.1.15), encoded by GPAM or GPAT3 or GPAT4 or GPAT2. PMID 12573444, 17170135, 17389595. Closed in the default model.
- 7-hexadecenoyl-CoA + sn-glycerol-3-phosphate -> 1-acylglycerol-3P-7-hexade + CoA in the cytosol. MAR00495 (EC 2.3.1.15), encoded by GPAM or GPAT3 or GPAT4 or GPAT2. PMID 12573444, 17170135, 17389595.
- heptadecanoyl-CoA + sn-glycerol-3-phosphate -> 1-acylglycerol-3P-heptade + CoA in the cytosol. MAR00496 (EC 2.3.1.15), encoded by GPAM or GPAT3 or GPAT4 or GPAT2. PMID 12573444, 17170135, 17389595.
- (10Z)-heptadecenoyl-CoA + sn-glycerol-3-phosphate -> 1-acylglycerol-3P-10-heptade + CoA in the cytosol. MAR00497 (EC 2.3.1.15), encoded by GPAM or GPAT3 or GPAT4 or GPAT2. PMID 12573444, 17170135, 17389595.
- 9-heptadecenoyl-CoA + sn-glycerol-3-phosphate -> 1-acylglycerol-3P-9-heptade + CoA in the cytosol. MAR00498 (EC 2.3.1.15), encoded by GPAM or GPAT3 or GPAT4 or GPAT2. PMID 12573444, 17170135, 17389595.
- sn-glycerol-3-phosphate + stearoyl-CoA -> 1-acylglycerol-3P-stea + CoA in the cytosol. MAR00499 (EC 2.3.1.15), encoded by GPAM or GPAT3 or GPAT4 or GPAT2. PMID 12573444, 17170135, 17389595.
- (13Z)-octadecenoyl-CoA + sn-glycerol-3-phosphate -> 1-acylglycerol-3P-13-octade + CoA in the cytosol. MAR00500 (EC 2.3.1.15), encoded by GPAM or GPAT3 or GPAT4 or GPAT2. PMID 12573444, 17170135, 17389595.
- cis-vaccenoyl-CoA + sn-glycerol-3-phosphate -> 1-acylglycerol-3P-cis-vac + CoA in the cytosol. MAR00501 (EC 2.3.1.15), encoded by GPAM or GPAT3 or GPAT4 or GPAT2. PMID 12573444, 17170135, 17389595.
- oleoyl-CoA + sn-glycerol-3-phosphate -> 1-acylglycerol-3P-ol + CoA in the cytosol. MAR00502 (EC 2.3.1.15), encoded by GPAM or GPAT3 or GPAT4 or GPAT2. PMID 12573444, 17170135, 17389595.
- (9E)-octadecenoyl-CoA + sn-glycerol-3-phosphate -> 1-acylglycerol-3P-9-octade + CoA in the cytosol. MAR00503 (EC 2.3.1.15), encoded by GPAM or GPAT3 or GPAT4 or GPAT2. PMID 12573444, 17170135, 17389595.
- (7Z)-octadecenoyl-CoA + sn-glycerol-3-phosphate -> 1-acylglycerol-3P-7-octade + CoA in the cytosol. MAR00504 (EC 2.3.1.15), encoded by GPAM or GPAT3 or GPAT4 or GPAT2. PMID 12573444, 17170135, 17389595.
- (6Z,9Z)-octadecadienoyl-CoA + sn-glycerol-3-phosphate -> 1-acylglycerol-3P-6,9-octa + CoA in the cytosol. MAR00505 (EC 2.3.1.15), encoded by GPAM or GPAT3 or GPAT4 or GPAT2. PMID 12573444, 17170135, 17389595.
- nonadecanoyl-CoA + sn-glycerol-3-phosphate -> 1-acylglycerol-3P-nanode + CoA in the cytosol. MAR00506 (EC 2.3.1.15), encoded by GPAM or GPAT3 or GPAT4 or GPAT2.
- eicosanoyl-CoA + sn-glycerol-3-phosphate -> 1-acylglycerol-3P-eico + CoA in the cytosol. MAR00507 (EC 2.3.1.15), encoded by GPAM or GPAT3 or GPAT4 or GPAT2. PMID 12573444, 17170135, 17389595.
- (13Z)-eicosenoyl-CoA + sn-glycerol-3-phosphate -> 1-acylglycerol-3P-13-eicose + CoA in the cytosol. MAR00508 (EC 2.3.1.15), encoded by GPAM or GPAT3 or GPAT4 or GPAT2. PMID 12573444, 17170135, 17389595.
- (11Z)-eicosenoyl-CoA + sn-glycerol-3-phosphate -> 1-acylglycerol-3P-11-eico + CoA in the cytosol. MAR00509 (EC 2.3.1.15), encoded by GPAM or GPAT3 or GPAT4 or GPAT2. PMID 12573444, 17170135, 17389595.
- 9-eicosenoyl-CoA + sn-glycerol-3-phosphate -> 1-acylglycerol-3P-9-eicose + CoA in the cytosol. MAR00510 (EC 2.3.1.15), encoded by GPAM or GPAT3 or GPAT4 or GPAT2. PMID 12573444, 17170135, 17389595.
- (8Z,11Z)-eicosadienoyl-CoA + sn-glycerol-3-phosphate -> 1-acylglycerol-3P-8,11-eico + CoA in the cytosol. MAR00511 (EC 2.3.1.15), encoded by GPAM or GPAT3 or GPAT4 or GPAT2. PMID 12573444, 17170135, 17389595.
- (5Z,8Z,11Z)-eicosatrienoyl-CoA + sn-glycerol-3-phosphate -> 1-acylglycerol-3P-5,8,11-eico + CoA in the cytosol. MAR00512 (EC 2.3.1.15), encoded by GPAM or GPAT3 or GPAT4 or GPAT2. PMID 12573444, 17170135, 17389595.
- heneicosanoyl-CoA + sn-glycerol-3-phosphate -> 1-acylglycerol-3P-heneico + CoA in the cytosol. MAR00513 (EC 2.3.1.15), encoded by GPAM or GPAT3 or GPAT4 or GPAT2.
- docosanoyl-CoA + sn-glycerol-3-phosphate -> 1-acylglycerol-3P-docosa + CoA in the cytosol. MAR00514 (EC 2.3.1.15), encoded by GPAM or GPAT3 or GPAT4 or GPAT2. PMID 12573444, 17170135, 17389595.
- (13Z)-docosenoyl-CoA + sn-glycerol-3-phosphate -> 1-acylglycerol-3P-13-docose + CoA in the cytosol. MAR00515 (EC 2.3.1.15), encoded by GPAM or GPAT3 or GPAT4 or GPAT2. PMID 12573444, 17170135, 17389595.
- (11Z)-docosenoyl-CoA + sn-glycerol-3-phosphate -> 1-acylglycerol-3P-11-docose + CoA in the cytosol. MAR00516 (EC 2.3.1.15), encoded by GPAM or GPAT3 or GPAT4 or GPAT2. PMID 12573444, 17170135, 17389595.
- sn-glycerol-3-phosphate + tricosanoyl-CoA -> 1-acylglycerol-3P-trico + CoA in the cytosol. MAR00517 (EC 2.3.1.15), encoded by GPAM or GPAT3 or GPAT4 or GPAT2. PMID 12573444, 17170135, 17389595.
- sn-glycerol-3-phosphate + tetracosanoyl-CoA -> 1-acylglycerol-3P-tetraco + CoA in the cytosol. MAR00518 (EC 2.3.1.15), encoded by GPAM or GPAT3 or GPAT4 or GPAT2. PMID 12573444, 17170135, 17389595.
- (15Z)-tetracosenoyl-CoA + sn-glycerol-3-phosphate -> 1-acylglycerol-3P-15-tetra + CoA in the cytosol. MAR00519 (EC 2.3.1.15), encoded by GPAM or GPAT3 or GPAT4 or GPAT2. PMID 12573444, 17170135, 17389595.
- hexacosanoyl-CoA + sn-glycerol-3-phosphate -> 1-acylglycerol-3P-hexacosa + CoA in the cytosol. MAR00520 (EC 2.3.1.15), encoded by GPAM or GPAT3 or GPAT4 or GPAT2. PMID 12573444, 17170135, 17389595.
- hexacosenoyl-CoA + sn-glycerol-3-phosphate -> 1-acylglycerol-3P-hexecose + CoA in the cytosol. MAR00521 (EC 2.3.1.15), encoded by GPAM or GPAT3 or GPAT4 or GPAT2. PMID 12573444, 17170135, 17389595.
- linolenoyl-CoA + sn-glycerol-3-phosphate -> 1-acylglycerol-3P-linolen + CoA in the cytosol. MAR00522 (EC 2.3.1.15), encoded by GPAM or GPAT3 or GPAT4 or GPAT2. PMID 12573444, 17170135, 17389595.
- (6Z,9Z,12Z,15Z)-octadecatetraenoyl-CoA + sn-glycerol-3-phosphate -> 1-acylglycerol-3P-6,9,12,15-octa + CoA in the cytosol. MAR00523 (EC 2.3.1.15), encoded by GPAM or GPAT3 or GPAT4 or GPAT2. PMID 12573444, 17170135, 17389595.
- (8Z,11Z,14Z,17Z)-eicosatetraenoyl-CoA + sn-glycerol-3-phosphate -> 1-acylglycerol-3P-8,11,14,17-eico + CoA in the cytosol. MAR00524 (EC 2.3.1.15), encoded by GPAM or GPAT3 or GPAT4 or GPAT2. PMID 12573444, 17170135, 17389595.
- (5Z,8Z,11Z,14Z,17Z)-eicosapentaenoyl-CoA + sn-glycerol-3-phosphate -> 1-acylglycerol-3P-5,8,11,14,17-eico + CoA in the cytosol. MAR00525 (EC 2.3.1.15), encoded by GPAM or GPAT3 or GPAT4 or GPAT2. PMID 12573444, 17170135, 17389595.
- (7Z,10Z,13Z,16Z,19Z)-docosapentaenoyl-CoA + sn-glycerol-3-phosphate -> 1-acylglycerol-3P-7,10,13,16,19-docosa + CoA in the cytosol. MAR00526 (EC 2.3.1.15), encoded by GPAM or GPAT3 or GPAT4 or GPAT2. PMID 12573444, 17170135, 17389595.
- (9Z,12Z,15Z,18Z,21Z)-tetracosapentaenoyl-CoA + sn-glycerol-3-phosphate -> 1-acylglycerol-3P-9,12,15,18,21-tetra + CoA in the cytosol. MAR00527 (EC 2.3.1.15), encoded by GPAM or GPAT3 or GPAT4 or GPAT2. PMID 12573444, 17170135, 17389595.
- (6Z,9Z,12Z,15Z,18Z,21Z)-tetracosahexaenoyl-CoA + sn-glycerol-3-phosphate -> 1-acylglycerol-3P-6,9,12,15,18,21-tetra + CoA in the cytosol. MAR00528 (EC 2.3.1.15), encoded by GPAM or GPAT3 or GPAT4 or GPAT2. PMID 12573444, 17170135, 17389595.
- (4Z,7Z,10Z,13Z,16Z,19Z)-docosahexaenoyl-CoA + sn-glycerol-3-phosphate -> 1-acylglycerol-3P-4,7,10,13,16,19-doco + CoA in the cytosol. MAR00529 (EC 2.3.1.15), encoded by GPAM or GPAT3 or GPAT4 or GPAT2. PMID 12573444, 17170135, 17389595.
- (11Z,14Z,17Z)-eicosatrienoyl-CoA + sn-glycerol-3-phosphate -> 1-acylglycerol-3P-11,14,17-eico + CoA in the cytosol. MAR00530 (EC 2.3.1.15), encoded by GPAM or GPAT3 or GPAT4 or GPAT2. PMID 12573444, 17170135, 17389595.
- 13,16,19-docosatrienoyl-CoA + sn-glycerol-3-phosphate -> 1-acylglycerol-3P-13,16,19-doco + CoA in the cytosol. MAR00531 (EC 2.3.1.15), encoded by GPAM or GPAT3 or GPAT4 or GPAT2. PMID 12573444, 17170135, 17389595.
- 10,13,16,19-docosatetraenoyl-CoA + sn-glycerol-3-phosphate -> 1-acylglycerol-3P-10,13,16,19-doco + CoA in the cytosol. MAR00532 (EC 2.3.1.15), encoded by GPAM or GPAT3 or GPAT4 or GPAT2. PMID 12573444, 17170135, 17389595.
- 12,15,18,21-tetracosatetraenoyl-CoA + sn-glycerol-3-phosphate -> 1-acylglycerol-3P-12,15,18,21-tetra + CoA in the cytosol. MAR00533 (EC 2.3.1.15), encoded by GPAM or GPAT3 or GPAT4 or GPAT2. PMID 12573444, 17170135, 17389595.
- linoleoyl-CoA + sn-glycerol-3-phosphate -> 1-acylglycerol-3P-lin + CoA in the cytosol. MAR00534 (EC 2.3.1.15), encoded by GPAM or GPAT3 or GPAT4 or GPAT2. PMID 12573444, 17170135, 17389595.
- gamma-linolenoyl-CoA + sn-glycerol-3-phosphate -> 1-acylglycerol-3P-gamma-lin + CoA in the cytosol. MAR00535 (EC 2.3.1.15), encoded by GPAM or GPAT3 or GPAT4 or GPAT2. PMID 12573444, 17170135, 17389595.
- dihomo-gamma-linolenoyl-CoA + sn-glycerol-3-phosphate -> 1-acylglycerol-3P-dihomo-gamma + CoA in the cytosol. MAR00536 (EC 2.3.1.15), encoded by GPAM or GPAT3 or GPAT4 or GPAT2. PMID 12573444, 17170135, 17389595.
- arachidonyl-CoA + sn-glycerol-3-phosphate -> 1-acylglycerol-3P-arach + CoA in the cytosol. MAR00537 (EC 2.3.1.15), encoded by GPAM or GPAT3 or GPAT4 or GPAT2. PMID 12573444, 17170135, 17389595.
- (7Z,10Z,13Z,16Z)-docosatetraenoyl-CoA + sn-glycerol-3-phosphate -> 1-acylglycerol-3P-7,10,13,16-docosa + CoA in the cytosol. MAR00538 (EC 2.3.1.15), encoded by GPAM or GPAT3 or GPAT4 or GPAT2. PMID 12573444, 17170135, 17389595.
- (9Z,12Z,15Z,18Z)-tetracosatetraenoyl-CoA + sn-glycerol-3-phosphate -> 1-acylglycerol-3P-9,12,15,18-tetraco + CoA in the cytosol. MAR00539 (EC 2.3.1.15), encoded by GPAM or GPAT3 or GPAT4 or GPAT2. PMID 12573444, 17170135, 17389595.
- (6Z,9Z,12Z,15Z,18Z)-tetracosapentaenoyl-CoA + sn-glycerol-3-phosphate -> 1-acylglycerol-3P-6,9,12,15,18-tetraco + CoA in the cytosol. MAR00540 (EC 2.3.1.15), encoded by GPAM or GPAT3 or GPAT4 or GPAT2. PMID 12573444, 17170135, 17389595.
- (4Z,7Z,10Z,13Z,16Z)-docosapentaenoyl-CoA + sn-glycerol-3-phosphate -> 1-acylglycerol-3P-4,7,10,13,16-docosa + CoA in the cytosol. MAR00541 (EC 2.3.1.15), encoded by GPAM or GPAT3 or GPAT4 or GPAT2. PMID 12573444, 17170135, 17389595.
- (11Z,14Z)-eicosadienoyl-CoA + sn-glycerol-3-phosphate -> 1-acylglycerol-3P-11,14-eicosa + CoA in the cytosol. MAR00542 (EC 2.3.1.15), encoded by GPAM or GPAT3 or GPAT4 or GPAT2. PMID 12573444, 17170135, 17389595.
- (13Z,16Z)-docosadienoyl-CoA + sn-glycerol-3-phosphate -> 1-acylglycerol-3P-13,16-docosa + CoA in the cytosol. MAR00543 (EC 2.3.1.15), encoded by GPAM or GPAT3 or GPAT4 or GPAT2. PMID 12573444, 17170135, 17389595.
- 10,13,16-docosatrienoyl-CoA + sn-glycerol-3-phosphate -> 1-acylglycerol-3P-10,13,16-docosa + CoA in the cytosol. MAR00544 (EC 2.3.1.15), encoded by GPAM or GPAT3 or GPAT4 or GPAT2. PMID 12573444, 17170135, 17389595.
- 1-acylglycerol-LD-TG1 pool + ATP -> ADP + H+ + 1-acylglycerol-3P pool in the cytosol. MAR00673 (EC 2.7.1.94), encoded by AGK.
- 1-acylglycerol-3P pool + acyl-CoA pool -> CoA + phosphatidate-LD-TAG pool in the cytosol. MAR00588 (EC 2.3.1.51), encoded by ABHD5 or AGPAT4 or MBOAT2 or AGPAT5 or AGPAT3 or AGPAT2 or MBOAT1 or LCLAT1 or AGPAT1. PMID 16620771. Closed in the default model.
- H2O + phosphatidate-LD-TAG pool -> 1,2-diacylglycerol-LD-TAG pool + Pi in the cytosol. MAR00596 (EC 3.1.3.4), encoded by PLPP1 or LPIN2 or PLPPR2 or PLPPR4 or PLPPR3 or LPIN3 or LPIN1 or PLPP2 or PLPP5 or PLPP3 or PLPP4. PMID 15258914, 8403799. Closed in the default model.
- 1-acylglycerol-LD-PC pool + ATP -> ADP + H+ + 1-acylglycerol-3P pool in the cytosol. MAR00674 (EC 2.7.1.94), encoded by AGK.
- 1-acylglycerol-LD-PE pool + ATP -> ADP + H+ + 1-acylglycerol-3P pool in the cytosol. MAR00675 (EC 2.7.1.94), encoded by AGK.
- 1-acylglycerol-LD-PS pool + ATP -> ADP + H+ + 1-acylglycerol-3P pool in the cytosol. MAR00676 (EC 2.7.1.94), encoded by AGK.
- 1-acylglycerol-LD-PI pool + ATP -> ADP + H+ + 1-acylglycerol-3P pool in the cytosol. MAR00677 (EC 2.7.1.94), encoded by AGK.
- 1-acylglycerol-LD-SM pool + ATP -> ADP + H+ + 1-acylglycerol-3P pool in the cytosol. MAR00678 (EC 2.7.1.94), encoded by AGK.
- ethanolamine-phosphate + H2O -> acetaldehyde + H+ + NH3 + Pi in the cytosol. MAR04296 (EC 4.2.3.2), encoded by ETNPPL. PMID 5498429. Closed in the default model.
- DHAP + H2O -> glycerone + Pi in the extracellular. MAR04390 (EC 3.1.3.1), encoded by ALPL or ALPP or ALPG or ALPI. PMID 1730777, 3042787. Closed in the default model.
- H2O + PC-LD pool -> 2-lysolecithin pool + H+ + fatty acid pool in the lysosome. MAR05254 (EC 3.1.1.4), encoded by PLA2G10 or PLA2G3 or PLA2G4C or PLA2G4A or PLA2G2D or PLA2G12A or PLA2G5 or PLA2G12B or PLA2G2F or PLA2G4D or PLB1 or PLA2G4F or JMJD7-PLA2G4B or PLA2G1B or PLAAT3 or PLA2G6 or PLA2G2C or PLA2G4E or PLA2G2A or PLA2G2E or PLA2G4B. PMID 11275266, 14744027, 7356635. Closed in the default model.

Genes: AKR1B1, AKR1A1, ADH6, ADH1A, ADH7, ADH1B, ADH5, AKR1B10, ADH4, ADH1C, ALDH3A2, ALDH2, ALDH1B1, ALDH9A1, ALDH7A1, GPAM, GPAT3, GPAT4, GPAT2, ABHD5, AGPAT4, MBOAT2, AGPAT5, AGPAT3, AGPAT2, MBOAT1, LCLAT1, AGPAT1, PLPP1, LPIN2, PLPPR2, PLPPR4, PLPPR3, LPIN3, LPIN1, PLPP2, PLPP5, PLPP3, PLPP4, AGK, ETNPPL, ALPL, ALPP, ALPG, ALPI, PLA2G10, PLA2G3, PLA2G4C, PLA2G4A, PLA2G2D, PLA2G12A, PLA2G5, PLA2G12B, PLA2G2F, PLA2G4D, PLB1, PLA2G4F, JMJD7-PLA2G4B, PLA2G1B, PLAAT3, PLA2G6, PLA2G2C, PLA2G4E, PLA2G2A, PLA2G2E, PLA2G4B